Pathway: Vibrio cholerae infection - Glaesserella parasuis ZJ0906
KEGG pathway hpaz05110
Organism: Glaesserella parasuis ZJ0906 (Prokaryotes > Bacteria > other Gammaproteobacteria > Glaesserella)
Projected from a reference pathway through KEGG orthologs, so not all of it need apply to this organism.
Class: Human Diseases > Infectious disease: bacterial

Genes
- K756_04475: putative phage-like membrane protein [K10954]
